Pathway: Biosynthesis of secondary metabolites - Caldicellulosiruptor saccharolyticus (part 1 of 2)
KEGG pathway csc01110
Organism: Caldicellulosiruptor saccharolyticus (Prokaryotes > Bacteria > other Bacillota > Caldicellulosiruptor)
Projected from a reference pathway through KEGG orthologs, so not all of it need apply to this organism.
Class: Pathway map

Valine/isoleucine biosynthesis, pyruvate => valine / 2-oxobutanoate => isoleucine (module M00019, complete in this genome)
1) Pyruvate <=> (S)-2-Acetolactate. (S)-2-Acetolactate + CO2 <=> 2 Pyruvate (R00226, EC 2.2.1.6). Catalysed by acetolactate synthase I/II/III large subunit: Csac_0837, Csac_1142; acetolactate synthase I/III small subunit: Csac_1143.
2) (S)-2-Acetolactate <=> 3-Hydroxy-3-methyl-2-oxobutanoic acid (R05071, EC 1.1.1.86). Catalysed by ketol-acid reductoisomerase: Csac_1144.
3) 3-Hydroxy-3-methyl-2-oxobutanoic acid <=> (R)-2,3-Dihydroxy-3-methylbutanoate. (R)-2,3-Dihydroxy-3-methylbutanoate + NADP+ <=> 3-Hydroxy-3-methyl-2-oxobutanoic acid + NADPH + H+ (R04440, EC 1.1.1.86). Catalysed by ketol-acid reductoisomerase: Csac_1144.
  Alternative to steps 2-3: (S)-2-Acetolactate => (R)-2,3-Dihydroxy-3-methylbutanoate. (R)-2,3-Dihydroxy-3-methylbutanoate + NADP+ <=> (S)-2-Acetolactate + NADPH + H+ (R04439, EC 1.1.1.86). Catalysed by ketol-acid reductoisomerase: Csac_1144.
4) (R)-2,3-Dihydroxy-3-methylbutanoate <=> 3-Methyl-2-oxobutanoic acid. (R)-2,3-Dihydroxy-3-methylbutanoate <=> 3-Methyl-2-oxobutanoic acid + H2O (R04441, EC 4.2.1.9). Catalysed by dihydroxy-acid dehydratase: Csac_0836.
5) 3-Methyl-2-oxobutanoic acid <=> L-Valine. L-Valine + 2-Oxoglutarate <=> 3-Methyl-2-oxobutanoic acid + L-Glutamate (R01214, EC 2.6.1.42). Catalysed by branched-chain amino acid aminotransferase: Csac_0835.
6) New starting compound: 2-Oxobutanoate <=> (S)-2-Aceto-2-hydroxybutanoate. Pyruvate + 2-Oxobutanoate <=> (S)-2-Aceto-2-hydroxybutanoate + CO2 (R08648, EC 2.2.1.6). Catalysed by acetolactate synthase I/II/III large subunit: Csac_0837, Csac_1142; acetolactate synthase I/III small subunit: Csac_1143.
7) (S)-2-Aceto-2-hydroxybutanoate <=> (R)-3-Hydroxy-3-methyl-2-oxopentanoate (R05069, EC 1.1.1.86). Catalysed by ketol-acid reductoisomerase: Csac_1144.
8) (R)-3-Hydroxy-3-methyl-2-oxopentanoate <=> (R)-2,3-Dihydroxy-3-methylpentanoate. (R)-2,3-Dihydroxy-3-methylpentanoate + NADP+ <=> (R)-3-Hydroxy-3-methyl-2-oxopentanoate + NADPH + H+ (R05068, EC 1.1.1.86). Catalysed by ketol-acid reductoisomerase: Csac_1144.
9) (R)-2,3-Dihydroxy-3-methylpentanoate <=> (S)-3-Methyl-2-oxopentanoic acid. (R)-2,3-Dihydroxy-3-methylpentanoate <=> (S)-3-Methyl-2-oxopentanoic acid + H2O (R05070, EC 4.2.1.9). Catalysed by dihydroxy-acid dehydratase: Csac_0836.
10) (S)-3-Methyl-2-oxopentanoic acid <=> L-Isoleucine. L-Isoleucine + 2-Oxoglutarate <=> (S)-3-Methyl-2-oxopentanoic acid + L-Glutamate (R02199, EC 2.6.1.42). Catalysed by branched-chain amino acid aminotransferase: Csac_0835.

Histidine biosynthesis, PRPP => histidine (module M00026, complete in this genome)
1) 5-Phospho-alpha-D-ribose 1-diphosphate <=> 1-(5-Phospho-D-ribosyl)-ATP. 1-(5-Phospho-D-ribosyl)-ATP + Diphosphate <=> ATP + 5-Phospho-alpha-D-ribose 1-diphosphate (R01071, EC 2.4.2.17). Catalysed by ATP phosphoribosyltransferase: Csac_2026; ATP phosphoribosyltransferase regulatory subunit: Csac_2027.
2) 1-(5-Phospho-D-ribosyl)-ATP <=> Phosphoribosyl-AMP. 1-(5-Phospho-D-ribosyl)-ATP + H2O <=> Phosphoribosyl-AMP + Diphosphate (R04035, EC 3.6.1.31). Catalysed by phosphoribosyl-AMP cyclohydrolase / phosphoribosyl-ATP pyrophosphohydrolase: Csac_2019.
3) Phosphoribosyl-AMP <=> 5-(5-Phospho-D-ribosylaminoformimino)-1-(5-phosphoribosyl)-imidazole-4-carboxamide. Phosphoribosyl-AMP + H2O <=> 5-(5-Phospho-D-ribosylaminoformimino)-1-(5-phosphoribosyl)-imidazole-4-carboxamide (R04037, EC 3.5.4.19). Catalysed by phosphoribosyl-AMP cyclohydrolase / phosphoribosyl-ATP pyrophosphohydrolase: Csac_2019.
4) 5-(5-Phospho-D-ribosylaminoformimino)-1-(5-phosphoribosyl)-imidazole-4-carboxamide <=> N-(5'-Phospho-D-1'-ribulosylformimino)-5-amino-1-(5''-phospho-D-ribosyl)-4-imidazolecarboxamide (R04640, EC 5.3.1.16). Catalysed by phosphoribosylformimino-5-aminoimidazole carboxamide ribotide isomerase: Csac_2021.
5) N-(5'-Phospho-D-1'-ribulosylformimino)-5-amino-1-(5''-phospho-D-ribosyl)-4-imidazolecarboxamide <=> D-erythro-1-(Imidazol-4-yl)glycerol 3-phosphate. N-(5'-Phospho-D-1'-ribulosylformimino)-5-amino-1-(5''-phospho-D-ribosyl)-4-imidazolecarboxamide + L-Glutamine <=> D-erythro-1-(Imidazol-4-yl)glycerol 3-phosphate + 1-(5'-Phosphoribosyl)-5-amino-4-imidazolecarboxamide + L-Glutamate (R04558, EC 4.3.2.10). Catalysed by imidazole glycerol-phosphate synthase subunit HisF: Csac_2020; imidazole glycerol-phosphate synthase subunit HisH: Csac_2022.
6) D-erythro-1-(Imidazol-4-yl)glycerol 3-phosphate <=> 3-(Imidazol-4-yl)-2-oxopropyl phosphate. D-erythro-1-(Imidazol-4-yl)glycerol 3-phosphate <=> 3-(Imidazol-4-yl)-2-oxopropyl phosphate + H2O (R03457, EC 4.2.1.19). Catalysed by imidazoleglycerol-phosphate dehydratase: Csac_2023.
7) 3-(Imidazol-4-yl)-2-oxopropyl phosphate <=> L-Histidinol phosphate. L-Histidinol phosphate + 2-Oxoglutarate <=> 3-(Imidazol-4-yl)-2-oxopropyl phosphate + L-Glutamate (R03243, EC 2.6.1.9). Catalysed by histidinol-phosphate aminotransferase: Csac_2024, Csac_2697.
8) L-Histidinol phosphate <=> L-Histidinol. L-Histidinol phosphate + H2O <=> L-Histidinol + Orthophosphate (R03013, EC 3.1.3.15). Catalysed by histidinol-phosphatase (PHP family): Csac_2251.
9) L-Histidinol <=> L-Histidinal. L-Histidinol + NAD+ <=> L-Histidinal + NADH + H+ (R03012, EC 1.1.1.23). Catalysed by histidinol dehydrogenase: Csac_2025.
10) L-Histidinal <=> L-Histidine. L-Histidinal + H2O + NAD+ <=> L-Histidine + NADH + H+ (R01163, EC 1.1.1.23). Catalysed by histidinol dehydrogenase: Csac_2025.

Lysine biosynthesis, DAP aminotransferase pathway, aspartate => lysine (module M00527, complete in this genome)
1) L-Aspartate <=> 4-Phospho-L-aspartate. ATP + L-Aspartate <=> ADP + 4-Phospho-L-aspartate (R00480, EC 2.7.2.4). Catalysed by aspartate kinase: Csac_0991.
2) 4-Phospho-L-aspartate <=> L-Aspartate 4-semialdehyde. L-Aspartate 4-semialdehyde + Orthophosphate + NADP+ <=> 4-Phospho-L-aspartate + NADPH + H+ (R02291, EC 1.2.1.11). Catalysed by aspartate-semialdehyde dehydrogenase: Csac_1584.
3) L-Aspartate 4-semialdehyde <=> (2S,4S)-4-Hydroxy-2,3,4,5-tetrahydrodipicolinate. L-Aspartate 4-semialdehyde + Pyruvate <=> (2S,4S)-4-Hydroxy-2,3,4,5-tetrahydrodipicolinate + H2O (R10147, EC 4.3.3.7). Catalysed by 4-hydroxy-tetrahydrodipicolinate synthase: Csac_1583, Csac_2743.
4) (2S,4S)-4-Hydroxy-2,3,4,5-tetrahydrodipicolinate <=> 2,3,4,5-Tetrahydrodipicolinate. 2,3,4,5-Tetrahydrodipicolinate + NAD+ + H2O <=> (2S,4S)-4-Hydroxy-2,3,4,5-tetrahydrodipicolinate + NADH + H+ (R04198, EC 1.17.1.8). Catalysed by 4-hydroxy-tetrahydrodipicolinate reductase: Csac_1582. Alternatively: 2,3,4,5-Tetrahydrodipicolinate + NADP+ + H2O <=> (2S,4S)-4-Hydroxy-2,3,4,5-tetrahydrodipicolinate + NADPH + H+ (R04199, EC 1.17.1.8). Catalysed by 4-hydroxy-tetrahydrodipicolinate reductase: Csac_1582.
5) 2,3,4,5-Tetrahydrodipicolinate <=> LL-2,6-Diaminoheptanedioate. LL-2,6-Diaminoheptanedioate + 2-Oxoglutarate <=> 2,3,4,5-Tetrahydrodipicolinate + L-Glutamate + H2O (R07613, EC 2.6.1.83). Catalysed by LL-diaminopimelate aminotransferase: Csac_0772.
6) LL-2,6-Diaminoheptanedioate <=> meso-2,6-Diaminoheptanedioate (R02735, EC 5.1.1.7). Catalysed by diaminopimelate epimerase: Csac_1315.
7) meso-2,6-Diaminoheptanedioate <=> L-Lysine. meso-2,6-Diaminoheptanedioate <=> L-Lysine + CO2 (R00451, EC 4.1.1.20). Catalysed by diaminopimelate decarboxylase: Csac_0935.

Tryptophan biosynthesis, chorismate => tryptophan (module M00023, complete in this genome)
1) Chorismate <=> Anthranilate. Chorismate + Ammonia <=> Anthranilate + Pyruvate + H2O (R00985, EC 4.1.3.27). Catalysed by anthranilate synthase component I: Csac_2236; anthranilate synthase component II: Csac_2235. Alternatively: Chorismate + L-Glutamine <=> Anthranilate + Pyruvate + L-Glutamate (R00986, EC 4.1.3.27). Catalysed by anthranilate synthase component I: Csac_2236; anthranilate synthase component II: Csac_2235.
2) Anthranilate <=> N-(5-Phospho-D-ribosyl)anthranilate. N-(5-Phospho-D-ribosyl)anthranilate + Diphosphate <=> Anthranilate + 5-Phospho-alpha-D-ribose 1-diphosphate (R01073, EC 2.4.2.18). Catalysed by anthranilate phosphoribosyltransferase: Csac_2234.
3) N-(5-Phospho-D-ribosyl)anthranilate <=> 1-(2-Carboxyphenylamino)-1-deoxy-D-ribulose 5-phosphate (R03509, EC 5.3.1.24). Catalysed by phosphoribosylanthranilate isomerase: Csac_2232.
4) 1-(2-Carboxyphenylamino)-1-deoxy-D-ribulose 5-phosphate <=> Indoleglycerol phosphate. 1-(2-Carboxyphenylamino)-1-deoxy-D-ribulose 5-phosphate <=> Indoleglycerol phosphate + CO2 + H2O (R03508, EC 4.1.1.48). Catalysed by indole-3-glycerol phosphate synthase: Csac_2233.
5) Indoleglycerol phosphate <=> L-Tryptophan. L-Serine + Indoleglycerol phosphate <=> L-Tryptophan + D-Glyceraldehyde 3-phosphate + H2O (R02722, EC 4.2.1.20). Catalysed by tryptophan synthase alpha chain: Csac_2230; tryptophan synthase beta chain: Csac_2231; tryptophan synthase beta chain: Csac_0030.

Threonine biosynthesis, aspartate => homoserine => threonine (module M00018, complete in this genome)
1) L-Aspartate <=> 4-Phospho-L-aspartate. Reaction R00480 (Csac_0991), as in step 1 of module M00527.
2) 4-Phospho-L-aspartate <=> L-Aspartate 4-semialdehyde. Reaction R02291 (Csac_1584), as in step 2 of module M00527.
3) L-Aspartate 4-semialdehyde <=> L-Homoserine. L-Homoserine + NAD+ <=> L-Aspartate 4-semialdehyde + NADH + H+ (R01773, EC 1.1.1.3). Catalysed by homoserine dehydrogenase: Csac_0993. Alternatively: L-Homoserine + NADP+ <=> L-Aspartate 4-semialdehyde + NADPH + H+ (R01775, EC 1.1.1.3). Catalysed by homoserine dehydrogenase: Csac_0993.
4) L-Homoserine <=> O-Phospho-L-homoserine. ATP + L-Homoserine <=> ADP + O-Phospho-L-homoserine (R01771, EC 2.7.1.39). Catalysed by homoserine kinase: Csac_0992.
5) O-Phospho-L-homoserine <=> L-Threonine. O-Phospho-L-homoserine + H2O <=> L-Threonine + Orthophosphate (R01466, EC 4.2.3.1). Catalysed by threonine synthase: Csac_1221.

Leucine biosynthesis, 2-oxoisovalerate => 2-oxoisocaproate (module M00432, complete in this genome)
1) 3-Methyl-2-oxobutanoic acid + Acetyl-CoA <=> alpha-Isopropylmalate. alpha-Isopropylmalate + CoA <=> Acetyl-CoA + 3-Methyl-2-oxobutanoic acid + H2O (R01213, EC 2.3.3.13). Catalysed by 2-isopropylmalate synthase: Csac_1145, Csac_1146.
2) alpha-Isopropylmalate <=> (2R,3S)-3-Isopropylmalate. alpha-Isopropylmalate <=> 2-Isopropylmaleate + H2O (R03968, EC 4.2.1.33). Catalysed by 3-isopropylmalate/(R)-2-methylmalate dehydratase large subunit: Csac_1331; 3-isopropylmalate/(R)-2-methylmalate dehydratase small subunit: Csac_1332. Then: (2R,3S)-3-Isopropylmalate <=> 2-Isopropylmaleate + H2O (R04001, EC 4.2.1.33). Catalysed by 3-isopropylmalate/(R)-2-methylmalate dehydratase large subunit: Csac_1331; 3-isopropylmalate/(R)-2-methylmalate dehydratase small subunit: Csac_1332.
3) (2R,3S)-3-Isopropylmalate => 4-Methyl-2-oxopentanoate. (2R,3S)-3-Isopropylmalate + NAD+ <=> (2S)-2-Isopropyl-3-oxosuccinate + NADH + H+ (R04426, EC 1.1.1.85). Catalysed by 3-isopropylmalate dehydrogenase: Csac_1333. Then: 4-Methyl-2-oxopentanoate + CO2 <=> (2S)-2-Isopropyl-3-oxosuccinate (R01652). Non-enzymatic.

Cysteine biosynthesis, serine => cysteine (module M00021, complete in this genome)
1) L-Serine <=> O-Acetyl-L-serine. L-Serine + Acetyl-CoA <=> O-Acetyl-L-serine + CoA (R00586, EC 2.3.1.30). Catalysed by serine O-acetyltransferase: Csac_0707.
2) O-Acetyl-L-serine + Hydrogen sulfide <=> L-Cysteine. O-Acetyl-L-serine + Hydrogen sulfide <=> L-Cysteine + Acetate (R00897, EC 2.5.1.47). Catalysed by cysteine synthase: Csac_1736.

Riboflavin biosynthesis, plants and bacteria, GTP => riboflavin/FMN/FAD (module M00125, partly present)
1) GTP <=> 2,5-Diamino-6-(5-phospho-D-ribosylamino)pyrimidin-4(3H)-one. GTP + 4 H2O <=> Formate + 2,5-Diamino-6-(5-phospho-D-ribosylamino)pyrimidin-4(3H)-one + 2 Orthophosphate (R00425, EC 3.5.4.25). Catalysed by 3,4-dihydroxy 2-butanone 4-phosphate synthase / GTP cyclohydrolase II: Csac_0792.
2) 2,5-Diamino-6-(5-phospho-D-ribosylamino)pyrimidin-4(3H)-one <=> 5-Amino-6-(5'-phosphoribosylamino)uracil. 2,5-Diamino-6-(5-phospho-D-ribosylamino)pyrimidin-4(3H)-one + H2O <=> 5-Amino-6-(5'-phosphoribosylamino)uracil + Ammonia (R03459, EC 3.5.4.26). Catalysed by diaminohydroxyphosphoribosylaminopyrimidine deaminase / 5-amino-6-(5-phosphoribosylamino)uracil reductase: Csac_0794.
3) 5-Amino-6-(5'-phosphoribosylamino)uracil <=> 5-Amino-6-(5'-phospho-D-ribitylamino)uracil. 5-Amino-6-(5'-phospho-D-ribitylamino)uracil + NADP+ <=> 5-Amino-6-(5'-phosphoribosylamino)uracil + NADPH + H+ (R03458, EC 1.1.1.193). Catalysed by diaminohydroxyphosphoribosylaminopyrimidine deaminase / 5-amino-6-(5-phosphoribosylamino)uracil reductase: Csac_0794.
4) 5-Amino-6-(5'-phospho-D-ribitylamino)uracil <=> 5-Amino-6-(1-D-ribitylamino)uracil. Reaction R07280. No gene is listed for this step.
5) New starting compound: D-Ribulose 5-phosphate <=> L-3,4-Dihydroxybutan-2-one 4-phosphate. D-Ribulose 5-phosphate <=> L-3,4-Dihydroxybutan-2-one 4-phosphate + Formate (R07281, EC 4.1.99.12). Catalysed by 3,4-dihydroxy 2-butanone 4-phosphate synthase / GTP cyclohydrolase II: Csac_0792.
6) 5-Amino-6-(1-D-ribitylamino)uracil + L-3,4-Dihydroxybutan-2-one 4-phosphate <=> 6,7-Dimethyl-8-(D-ribityl)lumazine. 5-Amino-6-(1-D-ribitylamino)uracil + L-3,4-Dihydroxybutan-2-one 4-phosphate <=> 6,7-Dimethyl-8-(D-ribityl)lumazine + 2 H2O + Orthophosphate (R04457, EC 2.5.1.78). Catalysed by 6,7-dimethyl-8-ribityllumazine synthase: Csac_0791.
7) 6,7-Dimethyl-8-(D-ribityl)lumazine <=> Riboflavin. 2 6,7-Dimethyl-8-(D-ribityl)lumazine <=> Riboflavin + 5-Amino-6-(1-D-ribitylamino)uracil (R00066, EC 2.5.1.9). Catalysed by riboflavin synthase: Csac_0793.
8) Riboflavin <=> FMN. ATP + Riboflavin <=> ADP + FMN (R00549, EC 2.7.1.26). Catalysed by riboflavin kinase / FMN adenylyltransferase: Csac_2066.
9) FMN <=> FAD. ATP + FMN <=> Diphosphate + FAD (R00161, EC 2.7.7.2). Catalysed by riboflavin kinase / FMN adenylyltransferase: Csac_2066.

C5 isoprenoid biosynthesis, non-mevalonate pathway (module M00096, partly present)
1) D-Glyceraldehyde 3-phosphate + Pyruvate <=> 1-Deoxy-D-xylulose 5-phosphate. Pyruvate + D-Glyceraldehyde 3-phosphate <=> 1-Deoxy-D-xylulose 5-phosphate + CO2 (R05636, EC 2.2.1.7). Catalysed by 1-deoxy-D-xylulose-5-phosphate synthase: Csac_1853.
2) 1-Deoxy-D-xylulose 5-phosphate <=> 2-C-Methyl-D-erythritol 4-phosphate. 2-C-Methyl-D-erythritol 4-phosphate + NADP+ <=> 1-Deoxy-D-xylulose 5-phosphate + NADPH + H+ (R05688, EC 1.1.1.267). Catalysed by 1-deoxy-D-xylulose-5-phosphate reductoisomerase: Csac_2353.
3) 2-C-Methyl-D-erythritol 4-phosphate <=> 4-(Cytidine 5'-diphospho)-2-C-methyl-D-erythritol. 2-C-Methyl-D-erythritol 4-phosphate + CTP <=> 4-(Cytidine 5'-diphospho)-2-C-methyl-D-erythritol + Diphosphate (R05633, EC 2.7.7.60). Catalysed by 2-C-methyl-D-erythritol 4-phosphate cytidylyltransferase: Csac_2198.
4) 4-(Cytidine 5'-diphospho)-2-C-methyl-D-erythritol <=> 2-Phospho-4-(cytidine 5'-diphospho)-2-C-methyl-D-erythritol. 4-(Cytidine 5'-diphospho)-2-C-methyl-D-erythritol + ATP <=> 2-Phospho-4-(cytidine 5'-diphospho)-2-C-methyl-D-erythritol + ADP (R05634, EC 2.7.1.148). Catalysed by 4-diphosphocytidyl-2-C-methyl-D-erythritol kinase: Csac_2225.
5) 2-Phospho-4-(cytidine 5'-diphospho)-2-C-methyl-D-erythritol <=> 2-C-Methyl-D-erythritol 2,4-cyclodiphosphate. 2-Phospho-4-(cytidine 5'-diphospho)-2-C-methyl-D-erythritol <=> 2-C-Methyl-D-erythritol 2,4-cyclodiphosphate + CMP (R05637, EC 4.6.1.12). Catalysed by 2-C-methyl-D-erythritol 2,4-cyclodiphosphate synthase: Csac_1587.
6) 2-C-Methyl-D-erythritol 2,4-cyclodiphosphate <=> 1-Hydroxy-2-methyl-2-butenyl 4-diphosphate. 2-C-Methyl-D-erythritol 2,4-cyclodiphosphate + 2 Reduced ferredoxin <=> 1-Hydroxy-2-methyl-2-butenyl 4-diphosphate + H2O + 2 Oxidized ferredoxin (R08689, EC 1.17.7.1). Catalysed by (E)-4-hydroxy-3-methylbut-2-enyl-diphosphate synthase: Csac_2351. Alternatively: 1-Hydroxy-2-methyl-2-butenyl 4-diphosphate + H2O + Oxidized flavodoxin <=> 2-C-Methyl-D-erythritol 2,4-cyclodiphosphate + Reduced flavodoxin (R10859, EC 1.17.7.3). Catalysed by (E)-4-hydroxy-3-methylbut-2-enyl-diphosphate synthase: Csac_2351.
7) 1-Hydroxy-2-methyl-2-butenyl 4-diphosphate <=> Isopentenyl diphosphate. 1-Hydroxy-2-methyl-2-butenyl 4-diphosphate + 2 Reduced ferredoxin + 2 H+ <=> Isopentenyl diphosphate + 2 Oxidized ferredoxin + H2O (R05884, EC 1.17.7.4). Catalysed by 4-hydroxy-3-methylbut-2-en-1-yl diphosphate reductase: Csac_1891.
8) Isopentenyl diphosphate <=> Dimethylallyl diphosphate. Reaction R01123. No gene is listed for this step.

Heme biosynthesis, plants and bacteria, glutamate => heme (module M00121, partly present)
1) L-Glutamate <=> L-Glutamyl-tRNA(Glu). tRNA(Glu) + L-Glutamate + ATP <=> L-Glutamyl-tRNA(Glu) + Diphosphate + AMP (R05578, EC 6.1.1.17). Catalysed by glutamyl-tRNA synthetase: Csac_2186.
2) L-Glutamyl-tRNA(Glu) <=> (S)-4-Amino-5-oxopentanoate. L-Glutamyl-tRNA(Glu) + NADPH + H+ <=> (S)-4-Amino-5-oxopentanoate + tRNA(Glu) + NADP+ (R04109, EC 1.2.1.70). Catalysed by glutamyl-tRNA reductase: Csac_1649.
3) (S)-4-Amino-5-oxopentanoate <=> 5-Aminolevulinate. 5-Aminolevulinate <=> (S)-4-Amino-5-oxopentanoate (R02272, EC 5.4.3.8). Catalysed by glutamate-1-semialdehyde 2,1-aminomutase: Csac_1654.
4) 5-Aminolevulinate <=> Porphobilinogen. 2 5-Aminolevulinate <=> Porphobilinogen + 2 H2O (R00036, EC 4.2.1.24). Catalysed by porphobilinogen synthase: Csac_1653.
5) Porphobilinogen <=> Hydroxymethylbilane. 4 Porphobilinogen + H2O <=> Hydroxymethylbilane + 4 Ammonia (R00084, EC 2.5.1.61). Catalysed by hydroxymethylbilane synthase: Csac_1651.
6) Hydroxymethylbilane <=> Uroporphyrinogen III. Hydroxymethylbilane <=> Uroporphyrinogen III + H2O (R03165, EC 4.2.1.75). Catalysed by uroporphyrinogen III methyltransferase / synthase: Csac_1652.
7) Uroporphyrinogen III <=> Coproporphyrinogen III. Uroporphyrinogen III <=> Coproporphyrinogen III + 4 CO2 (R03197, EC 4.1.1.37). Catalysed by uroporphyrinogen decarboxylase: Csac_2695.
8) Coproporphyrinogen III <=> Protoporphyrinogen IX. Reaction R03220 or R06895. No gene is listed for this step.
9) Protoporphyrinogen IX => Protoporphyrin. Reaction R03222 or R09489 or R12605. No gene is listed for this step.
10) Protoporphyrin <=> Heme. Reaction R00310. No gene is listed for this step.

Siroheme biosynthesis, glutamyl-tRNA => siroheme (module M00846, partly present)
1) L-Glutamyl-tRNA(Glu) <=> (S)-4-Amino-5-oxopentanoate. Reaction R04109 (Csac_1649), as in step 2 of module M00121.
2) (S)-4-Amino-5-oxopentanoate <=> 5-Aminolevulinate. Reaction R02272 (Csac_1654), as in step 3 of module M00121.
3) 5-Aminolevulinate <=> Porphobilinogen. Reaction R00036 (Csac_1653), as in step 4 of module M00121.
4) Porphobilinogen <=> Hydroxymethylbilane. Reaction R00084 (Csac_1651), as in step 5 of module M00121.
5) Hydroxymethylbilane <=> Uroporphyrinogen III. Reaction R03165 (Csac_1652), as in step 6 of module M00121.
6) Uroporphyrinogen III <=> Precorrin 2. 2 S-Adenosyl-L-methionine + Uroporphyrinogen III <=> 2 S-Adenosyl-L-homocysteine + Precorrin 2 (R03194, EC 2.1.1.107). Catalysed by uroporphyrinogen III methyltransferase / synthase: Csac_1652.
7) Precorrin 2 <=> Sirohydrochlorin. Precorrin 2 + NAD+ <=> Sirohydrochlorin + NADH + H+ (R03947, EC 1.3.1.76). Catalysed by precorrin-2 dehydrogenase: Csac_1650.
8) Sirohydrochlorin <=> Siroheme. Reaction R02864. No gene is listed for this step.

Shikimate pathway, phosphoenolpyruvate + erythrose-4P => chorismate (module M00022, partly present)
1) Phosphoenolpyruvate + D-Erythrose 4-phosphate <=> 2-Dehydro-3-deoxy-D-arabino-heptonate 7-phosphate. Phosphoenolpyruvate + D-Erythrose 4-phosphate + H2O <=> 2-Dehydro-3-deoxy-D-arabino-heptonate 7-phosphate + Orthophosphate (R01826, EC 2.5.1.54). Catalysed by 3-deoxy-7-phosphoheptulonate synthase: Csac_2698.
2) 2-Dehydro-3-deoxy-D-arabino-heptonate 7-phosphate <=> 3-Dehydroquinate. 2-Dehydro-3-deoxy-D-arabino-heptonate 7-phosphate <=> 3-Dehydroquinate + Orthophosphate (R03083, EC 4.2.3.4). Catalysed by 3-dehydroquinate synthase: Csac_1913.
3) 3-Dehydroquinate <=> 3-Dehydroshikimate. 3-Dehydroquinate <=> 3-Dehydroshikimate + H2O (R03084, EC 4.2.1.10). Catalysed by 3-dehydroquinate dehydratase II: Csac_2238.
4) 3-Dehydroshikimate <=> Shikimate. Reaction R02413. No gene is listed for this step.
5) Shikimate <=> Shikimate 3-phosphate. ATP + Shikimate <=> ADP + Shikimate 3-phosphate (R02412, EC 2.7.1.71). Catalysed by shikimate kinase: Csac_2240.
6) Shikimate 3-phosphate <=> 5-O-(1-Carboxyvinyl)-3-phosphoshikimate. Phosphoenolpyruvate + Shikimate 3-phosphate <=> Orthophosphate + 5-O-(1-Carboxyvinyl)-3-phosphoshikimate (R03460, EC 2.5.1.19). Catalysed by 3-phosphoshikimate 1-carboxyvinyltransferase: Csac_2700.
7) 5-O-(1-Carboxyvinyl)-3-phosphoshikimate <=> Chorismate. 5-O-(1-Carboxyvinyl)-3-phosphoshikimate <=> Chorismate + Orthophosphate (R01714, EC 4.2.3.5). Catalysed by chorismate synthase: Csac_1844.

Ornithine-ammonia cycle (module M00978, partly present)
1) Ammonia <=> L-Glutamine. ATP + L-Glutamate + Ammonia <=> ADP + Orthophosphate + L-Glutamine (R00253, EC 6.3.1.2). Catalysed by glutamine synthetase: Csac_1211.
2) L-Glutamine <=> Carbamoyl phosphate. 2 ATP + L-Glutamine + HCO3- + H2O <=> 2 ADP + Orthophosphate + L-Glutamate + Carbamoyl phosphate (R00575, EC 6.3.5.5). Catalysed by carbamoyl-phosphate synthase large subunit: Csac_1934, Csac_2228; carbamoyl-phosphate synthase small subunit: Csac_2227.
3) Carbamoyl phosphate <=> L-Citrulline. Carbamoyl phosphate + L-Ornithine <=> Orthophosphate + L-Citrulline (R01398, EC 2.1.3.3). Catalysed by ornithine carbamoyltransferase: Csac_2229.
4) L-Citrulline <=> N-(L-Arginino)succinate. ATP + L-Citrulline + L-Aspartate <=> AMP + Diphosphate + N-(L-Arginino)succinate (R01954, EC 6.3.4.5). Catalysed by argininosuccinate synthase: Csac_1814.
5) N-(L-Arginino)succinate <=> L-Arginine. N-(L-Arginino)succinate <=> Fumarate + L-Arginine (R01086, EC 4.3.2.1). Catalysed by argininosuccinate lyase: Csac_1813.
6) L-Arginine <=> CO2 + Ammonia. Reaction R13308. No gene is listed for this step.

Pantothenate biosynthesis, valine/L-aspartate => pantothenate (module M00119, partly present)
1) L-Valine <=> 3-Methyl-2-oxobutanoic acid. Reaction R01214 (Csac_0835), as in step 5 of module M00019.
2) 3-Methyl-2-oxobutanoic acid <=> 2-Dehydropantoate. 5,10-Methylenetetrahydrofolate + 3-Methyl-2-oxobutanoic acid + H2O <=> Tetrahydrofolate + 2-Dehydropantoate (R01226, EC 2.1.2.11). Catalysed by 3-methyl-2-oxobutanoate hydroxymethyltransferase: Csac_2710.
3) 2-Dehydropantoate <=> (R)-Pantoate. Reaction R02472. No gene is listed for this step.
4) New starting compound: L-Aspartate <=> beta-Alanine. L-Aspartate <=> beta-Alanine + CO2 (R00489, EC 4.1.1.11). Catalysed by aspartate 1-decarboxylase: Csac_2708.
5) (R)-Pantoate + beta-Alanine <=> Pantothenate. ATP + (R)-Pantoate + beta-Alanine <=> AMP + Diphosphate + Pantothenate (R02473, EC 6.3.2.1). Catalysed by pantoate--beta-alanine ligase: Csac_2709.

Phenylalanine biosynthesis, chorismate => phenylpyruvate => phenylalanine (module M00024, partly present)
1) Chorismate <=> Prephenate (R01715, EC 5.4.99.5). Catalysed by chorismate mutase: Csac_1888; chorismate mutase: Csac_0995.
2) Prephenate <=> Phenylpyruvate. Prephenate <=> Phenylpyruvate + H2O + CO2 (R01373, EC 4.2.1.51). Catalysed by prephenate dehydratase: Csac_1462.
3) Phenylpyruvate <=> L-Phenylalanine. L-Phenylalanine + 2-Oxoglutarate <=> Phenylpyruvate + L-Glutamate (R00694, EC 2.6.1.1, 2.6.1.9). Catalysed by aspartate aminotransferase: Csac_1578; histidinol-phosphate aminotransferase: Csac_2024, Csac_2697.

C10-C20 isoprenoid biosynthesis, bacteria (module M00364, partly present)
1) Dimethylallyl diphosphate + Isopentenyl diphosphate <=> Geranyl diphosphate. Dimethylallyl diphosphate + Isopentenyl diphosphate <=> Diphosphate + Geranyl diphosphate (R01658, EC 2.5.1.1). Catalysed by geranylgeranyl diphosphate synthase, type II: Csac_2120.
2) Geranyl diphosphate + Isopentenyl diphosphate <=> trans,trans-Farnesyl diphosphate. Geranyl diphosphate + Isopentenyl diphosphate <=> Diphosphate + trans,trans-Farnesyl diphosphate (R02003, EC 2.5.1.10). Catalysed by geranylgeranyl diphosphate synthase, type II: Csac_2120.
3) trans,trans-Farnesyl diphosphate + Isopentenyl diphosphate <=> Geranylgeranyl diphosphate. trans,trans-Farnesyl diphosphate + Isopentenyl diphosphate <=> Diphosphate + Geranylgeranyl diphosphate (R02061, EC 2.5.1.29). Catalysed by geranylgeranyl diphosphate synthase, type II: Csac_2120.

Trehalose biosynthesis, D-glucose-1P => trehalose (module M00565, partly present)
1) D-Glucose 1-phosphate <=> ADP-glucose. ATP + D-Glucose 1-phosphate <=> Diphosphate + ADP-glucose (R00948, EC 2.7.7.27). Catalysed by glucose-1-phosphate adenylyltransferase: Csac_0782, Csac_0783.
2) ADP-glucose <=> Amylose. ADP-glucose + Amylose <=> ADP + Amylose (R02421, EC 2.4.1.21). Catalysed by starch synthase: Csac_0781.
3) Amylose <=> Starch (R02110, EC 2.4.1.18). Catalysed by 1,4-alpha-glucan branching enzyme: Csac_0784.
4) Starch <=> Maltodextrin. Reaction R11261. No gene is listed for this step.
5) Maltodextrin <=> 1-alpha-D-[(1->4)-alpha-D-Glucosyl](n-1)-alpha-D-glucopyranoside. Reaction R01824. No gene is listed for this step.
6) 1-alpha-D-[(1->4)-alpha-D-Glucosyl](n-1)-alpha-D-glucopyranoside <=> alpha,alpha-Trehalose. Reaction R11256. No gene is listed for this step.

Further reactions
  Glycine <=> L-Serine. 5,10-Methylenetetrahydrofolate + Glycine + H2O <=> Tetrahydrofolate + L-Serine (R00945, EC 2.1.2.1). Catalysed by glycine hydroxymethyltransferase: Csac_2061.
  Hydroxypyruvate <=> D-Glycerate. D-Glycerate + NAD+ <=> Hydroxypyruvate + NADH + H+ (R01388, EC 1.1.1.26). Catalysed by glyoxylate reductase: Csac_0351.
  Glycine <=> Ammonia. Glycine + Tetrahydrofolate + NAD+ <=> 5,10-Methylenetetrahydrofolate + Ammonia + CO2 + NADH + H+ (R01221, EC 1.4.1.27). Catalysed by dihydrolipoyl dehydrogenase: Csac_0873.
  D-Fructose 6-phosphate <=> D-Mannose 6-phosphate. D-Mannose 6-phosphate <=> D-Fructose 6-phosphate (R00772, EC 5.3.1.8). Catalysed by glucose/mannose-6-phosphate isomerase: Csac_1187.
  D-Mannose 6-phosphate <=> D-Mannose 1-phosphate (R01818, EC 5.4.2.8). Catalysed by mannose-1-phosphate guanylyltransferase / phosphomannomutase: Csac_0136.
  D-Mannose 1-phosphate <=> GDP-mannose. GTP + D-Mannose 1-phosphate <=> Diphosphate + GDP-mannose (R00885, EC 2.7.7.13). Catalysed by mannose-1-phosphate guanylyltransferase: Csac_0276, Csac_2018; mannose-1-phosphate guanylyltransferase / phosphomannomutase: Csac_0136.
  Anthraniloyl-CoA <=> 2-Methylquinolin-4-ol. Anthraniloyl-CoA + 2 Malonyl-CoA <=> 2-Methylquinolin-4-ol + 3 CO2 + 3 CoA (R12049, EC 2.3.1.-). Catalysed by acyl carrier protein: Csac_1606.
